One subsystem of reduced_model_S41 (LewisLabUCSD/iCHO3K), a genome-scale metabolic model of an organism or community that the file does not name: 3 reactions and 2 genes.

1. C8:0 acylcarnitine transport to mitochondria
   octanoyl carnitine [cytosol] -> octanoyl carnitine [mitochondrion]
   Genes: Slc25a20

2. carnitine O-acetyltransferase, EC 2.3.1.7
   acetyl-coa + l-carnitine <-> CoA + o acetylcarnitine c9h17no4  (cytosol)
   Genes: Crat

3. Malonyl carnitine transport into mitochondria
   Malonylcarnitine [cytosol] -> Malonylcarnitine [mitochondrion]
   Genes: Slc25a20

Subsystem: CARNITINE SHUTTLE